Path2Models BMID000000141631: Fatty acid degradation
Organism: Rhizobium etli (strain CFN 42 / ATCC 51251)
37 reactions and 77 genes.
The model assigns no subsystems; reactions are grouped by the KEGG pathway of their KEGG reaction, so a group may be only a fragment of its pathway. Arrows are two-way because the pipeline did not curate directions.

1. (S)-3-Hydroxybutanoyl-CoA hydro-lyase (MNXR1863_i), EC 4.2.1.-, 4.2.1.116, 4.2.1.17, 4.2.1.55
   H2O + crotonoyl-CoA(4-) <=> (S)-3-hydroxybutanoyl-CoA(4-)  (intracellular)
   Genes: RHE_CH00356 or RHE_CH00559 or RHE_CH00571 or MetaCyc_GJJ0_3047_MONOMER or MetaCyc_GJJ0_3048_MONOMER
   KEGG R03026

2. (S)-3-Hydroxybutanoyl-CoA:NAD+ oxidoreductase (MNXR2899_i), EC 1.1.1.157, 1.1.1.211, 1.1.1.35
   H(+) + NADH(2-) + acetoacetyl-CoA(4-) <=> (S)-3-hydroxybutanoyl-CoA(4-) + NAD(+)  (intracellular)
   Genes: RHE_CH00559 or RHE_CH03794
   KEGG R01975

3. (S)-3-Hydroxybutanoyl-CoA 3-epimerase (MNXR6494_i), EC 5.1.2.3
   (R)-3-hydroxybutanoyl-CoA(4-) <=> (S)-3-hydroxybutanoyl-CoA(4-)  (intracellular)
   Genes: RHE_CH00559 or MetaCyc_GJJ0_562_MONOMER
   KEGG R03276

4. (S)-hydroxyhexanoyl-CoA:NAD+ oxidoreductase (MNXR2901_i), EC 1.1.1.211, 1.1.1.35
   H(+) + NADH(2-) + 3-oxohexanoyl-CoA <=> (S)-3-hydroxyhexanoyl-CoA + NAD(+)  (intracellular)
   Genes: RHE_CH00559
   KEGG R04748

5. (S)-Hydroxyhexanoyl-CoA hydro-lyase (MNXR1866_i), EC 4.2.1.-, 4.2.1.17, 4.2.1.74
   H2O + trans-hex-2-enoyl-CoA <=> (S)-3-hydroxyhexanoyl-CoA  (intracellular)
   Genes: RHE_CH00356 or RHE_CH00559 or RHE_CH00571
   KEGG R04749

6. (S)-hydroxyoctanoyl-CoA:NAD+ oxidoreductase (MNXR2902_i), EC 1.1.1.211, 1.1.1.35
   H(+) + NADH(2-) + 3-oxooctanoyl-CoA <=> (S)-3-hydroxyoctanoyl-CoA + NAD(+)  (intracellular)
   Genes: RHE_CH00559
   KEGG R04745

7. (S)-Hydroxyoctanoyl-CoA hydro-lyase (MNXR1867_i), EC 4.2.1.17, 4.2.1.74
   H2O + trans-oct-2-enoyl-CoA <=> (S)-3-hydroxyoctanoyl-CoA  (intracellular)
   Genes: RHE_CH00356 or RHE_CH00559 or RHE_CH00571
   KEGG R04746

8. (S)-hydroxydecanoyl-CoA:NAD+ oxidoreductase (MNXR2903_i), EC 1.1.1.211, 1.1.1.35
   H(+) + NADH(2-) + 3-oxodecanoyl-CoA <=> (S)-3-hydroxydecanoyl-CoA + NAD(+)  (intracellular)
   Genes: RHE_CH00559
   KEGG R04743

9. (S)-Hydroxydecanoyl-CoA hydro-lyase (MNXR1868_i), EC 4.2.1.17, 4.2.1.74
   H2O + trans-dec-2-enoyl-CoA <=> (S)-3-hydroxydecanoyl-CoA  (intracellular)
   Genes: RHE_CH00356 or RHE_CH00559 or RHE_CH00571 or MetaCyc_GJJ0_3047_MONOMER or MetaCyc_GJJ0_3048_MONOMER or MetaCyc_GJJ0_4686_MONOMER or MetaCyc_GJJ0_358_MONOMER or MetaCyc_GJJ0_574_MONOMER or MetaCyc_GJJ0_915_MONOMER or MetaCyc_GJJ0_1582_MONOMER or MetaCyc_GJJ0_1732_MONOMER
   KEGG R04744

10. (S)-3-hydroxydodecanoyl-CoA:NAD+ oxidoreductase (MNXR2904_i), EC 1.1.1.211, 1.1.1.35
   H(+) + NADH(2-) + 3-oxolauroyl-CoA <=> (S)-3-hydroxylauroyl-CoA + NAD(+)  (intracellular)
   Genes: RHE_CH00559
   KEGG R04741

11. (S)-3-Hydroxydodecanoyl-CoA hydro-lyase (MNXR1869_i), EC 4.2.1.17, 4.2.1.74
   H2O + trans-dodec-2-enoyl-CoA(4-) <=> (S)-3-hydroxylauroyl-CoA  (intracellular)
   Genes: RHE_CH00356 or RHE_CH00559 or RHE_CH00571
   KEGG R04170

12. primary_alcohol:NAD+ oxidoreductase (MNXR5765_i), EC 1.1.1.1, 1.1.1.71
   H(+) + NADH(2-) + aldehyde <=> NAD(+) + a primary alcohol  (intracellular)
   Genes: RHE_CH00460 or RHE_CH01189 or RHE_CH02227 or RHE_CH02474 or RHE_CH02884 or RHE_PB00029 or RHE_PC00105 or RHE_PC00106 or RHE_PD00107 or RHE_PF00203 or RHE_PF00365 or RHE_PF00402 or MetaCyc_GJJ0_5197_MONOMER or MetaCyc_GJJ0_4997_MONOMER or MetaCyc_GJJ0_4347_MONOMER or MetaCyc_GJJ0_4509_MONOMER or MetaCyc_GJJ0_4546_MONOMER or MetaCyc_GJJ0_5688_MONOMER or MetaCyc_GJJ0_5689_MONOMER or MetaCyc_GJJ0_6044_MONOMER or MetaCyc_GJJ0_1198_MONOMER or MetaCyc_GJJ0_2238_MONOMER or MetaCyc_GJJ0_2485_MONOMER or MetaCyc_GJJ0_2897_MONOMER or MetaCyc_GJJ0_3299_MONOMER or MetaCyc_GJJ0_5293_MONOMER
   KEGG R00623, R07326

13. (S)-3-Hydroxytetradecanoyl-CoA:NAD+ oxidoreductase (MNXR2905_i), EC 1.1.1.211, 1.1.1.35
   H(+) + NADH(2-) + 3-oxotetradecanoyl-CoA <=> (S)-3-hydroxytetradecanoyl-CoA + NAD(+)  (intracellular)
   Genes: RHE_CH00559
   KEGG R04739

14. (S)-3-Hydroxytetradecanoyl-CoA hydro-lyase (MNXR1870_i), EC 4.2.1.17, 4.2.1.74
   H2O + trans-tetradec-2-enoyl-CoA <=> (S)-3-hydroxytetradecanoyl-CoA  (intracellular)
   Genes: RHE_CH00356 or RHE_CH00559 or RHE_CH00571
   KEGG R04740

15. Aldehyde:NAD+ oxidoreductase (MNXR5569_i), EC 1.2.1.3, 1.2.1.5
   H2O + aldehyde + NAD(+) <=> 2 H(+) + NADH(2-) + fatty acid anion  (intracellular)
   Genes: RHE_CH03161 or RHE_CH03723 or RHE_CH04055 or RHE_PC00026 or RHE_PF00196 or RHE_PF00338 or RHE_PF00359 or MetaCyc_GJJ0_5609_MONOMER or MetaCyc_GJJ0_4678_MONOMER or MetaCyc_GJJ0_2158_MONOMER or MetaCyc_GJJ0_2898_MONOMER or MetaCyc_GJJ0_4340_MONOMER or MetaCyc_GJJ0_4482_MONOMER or MetaCyc_GJJ0_4503_MONOMER or MetaCyc_GJJ0_4541_MONOMER or MetaCyc_GJJ0_3175_MONOMER or MetaCyc_GJJ0_3740_MONOMER or MetaCyc_GJJ0_4073_MONOMER
   KEGG R00538, R00631

16. Fatty acid,reduced-flaboprotein:oxygen oxidoreductase (RH-hydroxylating or -epoxidizing) (MNXR59605_i), EC 1.14.14.1
   2-hydroxy fatty acid + H2O + an oxidized flavoprotein <=> a reduced flavoprotein + dioxygen + fatty acid anion  (intracellular)
   Genes: RHE_CH01585
   KEGG R04121

17. (S)-3-Hydroxyhexadecanoyl-CoA:NAD+ oxidoreductase (MNXR2906_i), EC 1.1.1.211, 1.1.1.35
   H(+) + NADH(2-) + 3-oxopalmitoyl-CoA(4-) <=> NAD(+) + (S)-3-hydroxypalmitoyl-CoA  (intracellular)
   Genes: RHE_CH00559
   KEGG R04737

18. (S)-3-Hydroxyhexadecanoyl-CoA hydro-lyase (MNXR1871_i), EC 4.2.1.17, 4.2.1.74
   H2O + (E)-hexadec-2-enoyl-CoA <=> (S)-3-hydroxypalmitoyl-CoA  (intracellular)
   Genes: RHE_CH00356 or RHE_CH00559 or RHE_CH00571
   KEGG R04738

19. rubredoxin:NAD+ oxidoreductase (MNXR20782_i), EC 1.18.1.1, 1.18.1.3, 1.18.1.4
   H(+) + 2 a reduced rubredoxin + NAD(+) <=> NADH(2-) + 2 an oxidized rubredoxin  (intracellular)
   Genes: RHE_CH01347 or RHE_CH02643 or RHE_PE00444 or RHE_PF00389
   KEGG R02000

20. Butanoyl-CoA:oxygen 2-oxidoreductase (MNXR54960_i), EC 1.3.3.6, 1.3.8.1, 1.3.8.7, 1.3.99.-, 1.3.99.2, 1.3.99.3
   H(+) + crotonoyl-CoA(4-) + FADH2 <=> H(+) + butanoyl-CoA + FAD  (intracellular)
   Genes: RHE_CH00557 or RHE_CH00905 or RHE_CH04044 or RHE_PC00127
   KEGG R01175

21. butanoyl-CoA:acetyl-CoA C-butanoyltransferase (MNXR343_i), EC 2.3.1.155, 2.3.1.16, 2.3.1.9
   CoA + 3-oxohexanoyl-CoA <=> acetyl-CoA(4-) + butanoyl-CoA  (intracellular)
   Genes: RHE_CH00558 or RHE_CH04018 or RHE_PC00068 or RHE_PF00014 or RHE_PE00203
   KEGG R01177

22. Hexanoyl-CoA:acetyl-CoA C-acyltransferase (MNXR344_i), EC 2.3.1.155, 2.3.1.16, 2.3.1.9
   CoA + 3-oxooctanoyl-CoA <=> acetyl-CoA(4-) + hexanoyl-CoA  (intracellular)
   Genes: RHE_PE00203
   KEGG R04747

23. Octanoyl-CoA:acetyl-CoA C-acyltransferase (MNXR345_i), EC 2.3.1.155, 2.3.1.16, 2.3.1.9
   CoA + 3-oxodecanoyl-CoA <=> acetyl-CoA(4-) + octanoyl-CoA(4-)  (intracellular)
   Genes: RHE_PE00203
   KEGG R03778

24. Decanoyl-CoA:acetyl-CoA C-acyltransferase (MNXR346_i), EC 2.3.1.155, 2.3.1.16, 2.3.1.9
   CoA + 3-oxolauroyl-CoA <=> acetyl-CoA(4-) + decanoyl-CoA  (intracellular)
   Genes: RHE_PE00203
   KEGG R04742

25. Lauroyl-CoA:acetyl-CoA C-acyltransferase (MNXR347_i), EC 2.3.1.155, 2.3.1.16, 2.3.1.9
   CoA + 3-oxotetradecanoyl-CoA <=> acetyl-CoA(4-) + lauroyl-CoA(4-)  (intracellular)
   Genes: RHE_PE00203
   KEGG R03858

26. myristoyl-CoA:acetylCoA C-myristoyltransferase (MNXR348_i), EC 2.3.1.155, 2.3.1.16, 2.3.1.9
   CoA + 3-oxopalmitoyl-CoA(4-) <=> acetyl-CoA(4-) + myristoyl-CoA(4-)  (intracellular)
   Genes: RHE_PE00203
   KEGG R03991

27. Acetyl-CoA:acetyl-CoA C-acetyltransferase (MNXR341_i), EC 2.3.1.16, 2.3.1.9
   CoA + acetoacetyl-CoA(4-) <=> 2 acetyl-CoA(4-)  (intracellular)
   Genes: RHE_CH00558 or RHE_CH04018 or RHE_PC00068 or RHE_PF00014
   KEGG R00238

28. Tetradecanoyl-CoA:(acceptor) 2,3-oxidoreductase (MNXR54965_i), EC 1.3.3.6, 1.3.8.7, 1.3.8.8, 1.3.8.9, 1.3.99.-, 1.3.99.13, 1.3.99.3
   H(+) + myristoyl-CoA(4-) + FAD <=> H(+) + FADH2 + trans-tetradec-2-enoyl-CoA  (intracellular)
   Genes: RHE_CH00557 or RHE_CH00905 or RHE_CH04044 or RHE_PC00127
   KEGG R03990

29. Lauroyl-CoA:(acceptor) 2,3-oxidoreductase (MNXR54964_i), EC 1.3.3.6, 1.3.8.7, 1.3.8.8, 1.3.99.-, 1.3.99.13, 1.3.99.3
   H(+) + lauroyl-CoA(4-) + FAD <=> H(+) + FADH2 + trans-dodec-2-enoyl-CoA(4-)  (intracellular)
   Genes: RHE_CH00557 or RHE_CH00905 or RHE_CH04044 or RHE_PC00127
   KEGG R03857

30. Decanoyl-CoA:(acceptor) 2,3-oxidoreductase (MNXR54963_i), EC 1.3.3.6, 1.3.8.7, 1.3.8.8, 1.3.99.-, 1.3.99.13, 1.3.99.3
   H(+) + FADH2 + trans-dec-2-enoyl-CoA <=> H(+) + decanoyl-CoA + FAD  (intracellular)
   Genes: RHE_CH00557 or RHE_CH00905 or RHE_CH04044 or RHE_PC00127
   KEGG R04754

31. Octanoyl-CoA:oxygen 2-oxidoreductase (MNXR54962_i), EC 1.3.3.6, 1.3.8.7, 1.3.8.8, 1.3.99.-, 1.3.99.13, 1.3.99.3
   H(+) + octanoyl-CoA(4-) + FAD <=> H(+) + FADH2 + trans-oct-2-enoyl-CoA  (intracellular)
   Genes: RHE_CH00557 or RHE_CH00905 or RHE_CH04044 or RHE_PC00127
   KEGG R03777

32. Hexanoyl-CoA:(acceptor) 2,3-oxidoreductase (MNXR54961_i), EC 1.3.3.6, 1.3.8.1, 1.3.8.7, 1.3.8.8, 1.3.99.-, 1.3.99.13, 1.3.99.2, 1.3.99.3
   H(+) + FADH2 + trans-hex-2-enoyl-CoA <=> H(+) + hexanoyl-CoA + FAD  (intracellular)
   Genes: RHE_CH00557 or RHE_CH00905 or RHE_CH04044 or RHE_PC00127
   KEGG R04751

33. Long-chain-fatty-acid:[acyl-carrier-protein] ligase (AMP-forming) (MNXR59248_i), EC 6.2.1.20
   ATP + oleate + holo-[acyl-carrier protein] <=> diphosphate(3-) + AMP + acyl-[acyl-carrier protein]  (intracellular)
   Genes: RHE_CH01022 or MetaCyc_GJJ0_1031_MONOMER
   KEGG R01406

34. Palmitate:CoA ligase (AMP-forming) (MNXR2003_i), EC 6.2.1.12, 6.2.1.3
   diphosphate(3-) + AMP + palmitoyl-CoA <=> palmitate + CoA + ATP  (intracellular)
   Genes: RHE_CH00478 or RHE_PF00013 or MetaCyc_GJJ0_5711_MONOMER
   KEGG R01280

35. cis,cis-3,6-Dodecadienoyl-CoA delta3-cis-delta2-trans-isomerase (MNXR41664_i), EC 5.3.3.8
   trans,cis-Lauro-2,6-dienoyl-CoA <=> cis,cis-3,6-Dodecadienoyl-CoA  (intracellular)
   Genes: RHE_CH00559
   KEGG R04756

36. Glutaryl-CoA:(acceptor) 2,3-oxidoreductase (decarboxylating) (MNXR55598_i), EC 1.3.8.6, 1.3.99.7
   H(+) + CO(2) + crotonoyl-CoA(4-) + FADH2 <=> 2 H(+) + glutaryl-CoA(5-) + FAD  (intracellular)
   Genes: RHE_PE00272
   KEGG R02487

37. Palmitoyl-CoA:oxygen 2-oxidoreductase (MNXR54966_i), EC 1.3.3.6, 1.3.8.7, 1.3.8.8, 1.3.8.9, 1.3.99.-, 1.3.99.13, 1.3.99.3
   H(+) + palmitoyl-CoA + FAD <=> H(+) + FADH2 + (E)-hexadec-2-enoyl-CoA  (intracellular)
   Genes: RHE_CH00557 or RHE_CH00905 or RHE_CH04044 or RHE_PC00127
   KEGG R01279

Genes: RHE_CH00559, RHE_CH03794, RHE_CH00356, RHE_CH00571, MetaCyc_GJJ0_3047_MONOMER, MetaCyc_GJJ0_3048_MONOMER, RHE_CH00557, RHE_CH00905, RHE_CH04044, RHE_PC00127, RHE_CH01022, MetaCyc_GJJ0_1031_MONOMER, MetaCyc_GJJ0_562_MONOMER, RHE_CH00558, RHE_CH04018, RHE_PC00068, RHE_PF00014, RHE_PE00203, MetaCyc_GJJ0_4686_MONOMER, MetaCyc_GJJ0_358_MONOMER, MetaCyc_GJJ0_574_MONOMER, MetaCyc_GJJ0_915_MONOMER, MetaCyc_GJJ0_1582_MONOMER, MetaCyc_GJJ0_1732_MONOMER, RHE_CH00460, RHE_CH01189, RHE_CH02227, RHE_CH02474, RHE_CH02884, RHE_PB00029, RHE_PC00105, RHE_PC00106, RHE_PD00107, RHE_PF00203, RHE_PF00365, RHE_PF00402, MetaCyc_GJJ0_5197_MONOMER, MetaCyc_GJJ0_4997_MONOMER, MetaCyc_GJJ0_4347_MONOMER, MetaCyc_GJJ0_4509_MONOMER, MetaCyc_GJJ0_4546_MONOMER, MetaCyc_GJJ0_5688_MONOMER, MetaCyc_GJJ0_5689_MONOMER, MetaCyc_GJJ0_6044_MONOMER, MetaCyc_GJJ0_1198_MONOMER, MetaCyc_GJJ0_2238_MONOMER, MetaCyc_GJJ0_2485_MONOMER, MetaCyc_GJJ0_2897_MONOMER, MetaCyc_GJJ0_3299_MONOMER, MetaCyc_GJJ0_5293_MONOMER, RHE_PE00272, RHE_CH03161, RHE_CH03723, RHE_CH04055, RHE_PC00026, RHE_PF00196, RHE_PF00338, RHE_PF00359, MetaCyc_GJJ0_5609_MONOMER, MetaCyc_GJJ0_4678_MONOMER, MetaCyc_GJJ0_2158_MONOMER, MetaCyc_GJJ0_2898_MONOMER, MetaCyc_GJJ0_4340_MONOMER, MetaCyc_GJJ0_4482_MONOMER, MetaCyc_GJJ0_4503_MONOMER, MetaCyc_GJJ0_4541_MONOMER, MetaCyc_GJJ0_3175_MONOMER, MetaCyc_GJJ0_3740_MONOMER, MetaCyc_GJJ0_4073_MONOMER, RHE_CH01585, RHE_CH00478, RHE_PF00013, MetaCyc_GJJ0_5711_MONOMER, RHE_CH01347, RHE_CH02643, RHE_PE00444, RHE_PF00389